Biosynthesis of various other secondary metabolites - Nocardia farcinica NCTC11134
KEGG pathway nfr00997
Organism: Nocardia farcinica NCTC11134 (Prokaryotes > Bacteria > Actinomycetota > Nocardia)
The steps and any description are KEGG's general ones. This genome's genes are matched to them by orthology.
Only part of this genome's gene assignments is listed here.
Class: Metabolism > Biosynthesis of other secondary metabolites

Reactions
  Dimethylallyl diphosphate + Isopentenyl diphosphate <=> Diphosphate + Geranyl diphosphate (R01658, EC 2.5.1.1). Catalysed by geranylgeranyl diphosphate synthase, type I: ispB_2 (ERS450000_02375), ERS450000_05518.
  Geranyl diphosphate + Isopentenyl diphosphate <=> Diphosphate + trans,trans-Farnesyl diphosphate (R02003, EC 2.5.1.10). Catalysed by geranylgeranyl diphosphate synthase, type I: ispB_2, ERS450000_05518.
  trans,trans-Farnesyl diphosphate + Isopentenyl diphosphate <=> Diphosphate + Geranylgeranyl diphosphate (R02061, EC 2.5.1.29). Catalysed by geranylgeranyl diphosphate synthase, type I: ispB_2, ERS450000_05518.
